Glutathione metabolism - Citrobacter freundii complex sp. CFNIH3
KEGG pathway cfq00480
Organism: Citrobacter freundii complex sp. CFNIH3 (Prokaryotes > Bacteria > Enterobacteria > Citrobacter)
Genes are placed on KEGG's reference pathway by orthology. The organism may not use every step.
Class: Metabolism > Metabolism of other amino acids

[Glutathione biosynthesis, glutamate => glutathione (module M00118, complete in this genome)]
Step 1: L-Glutamate => gamma-L-Glutamyl-L-cysteine. ATP + L-Glutamate + L-Cysteine <=> ADP + Orthophosphate + gamma-L-Glutamyl-L-cysteine (R00894, EC 6.3.2.2). Catalysed by glutamate---cysteine ligase: gshA (C2U38_19440); glutamate---cysteine ligase / carboxylate-amine ligase: C2U38_06805.
Step 2: gamma-L-Glutamyl-L-cysteine => Glutathione. ATP + gamma-L-Glutamyl-L-cysteine + Glycine <=> ADP + Orthophosphate + Glutathione (R00497, EC 6.3.2.3). Catalysed by glutathione synthase: C2U38_20955.

[Further reactions]
* 5-Oxoproline => L-Glutamate. ATP + 5-Oxoproline + 2 H2O <=> ADP + Orthophosphate + L-Glutamate (R00251, EC 3.5.2.9). Catalysed by 5-oxoprolinase (ATP-hydrolysing) subunit A: C2U38_07520; 5-oxoprolinase (ATP-hydrolysing) subunit B: C2U38_07510; 5-oxoprolinase (ATP-hydrolysing) subunit C: C2U38_07515.
* NADPH + Glutathione disulfide => NADP+ + Glutathione. 2 Glutathione + NADP+ <=> Glutathione disulfide + NADPH + H+ (R00115, EC 1.8.1.7). Catalysed by glutathione reductase (NADPH): C2U38_00310.
* Glutathione => Glutathione disulfide. Hydrogen peroxide + 2 Glutathione <=> Glutathione disulfide + 2 H2O (R00274, EC 1.11.1.9). Catalysed by glutathione peroxidase: C2U38_12995, C2U38_13410.
* Glutathione => Cys-Gly + L-Glutamate. Glutathione + H2O <=> Cys-Gly + L-Glutamate (R00494, EC 3.4.19.13). Catalysed by gamma-glutamyltranspeptidase / glutathione hydrolase: C2U38_00760.
* Cys-Gly => Glycine + L-Cysteine. Cys-Gly + H2O <=> L-Cysteine + Glycine (R00899, EC 3.4.11.1, 3.4.11.2, 3.4.11.23, 3.4.13.-). Catalysed by leucyl aminopeptidase: C2U38_02525; aminopeptidase N: C2U38_08770; dipeptidase D: C2U38_04765; PepB aminopeptidase: C2U38_18325.
* Glutathione + L-Amino acid => (5-L-Glutamyl)-L-amino acid + Cys-Gly. Glutathione + L-Amino acid <=> Cys-Gly + (5-L-Glutamyl)-L-amino acid (R01262, EC 2.3.2.2). Catalysed by gamma-glutamyltranspeptidase / glutathione hydrolase: C2U38_00760.
* Spermidine + Glutathione => Glutathionylspermidine. ATP + Glutathione + Spermidine <=> ADP + Orthophosphate + Glutathionylspermidine (R01917, EC 6.3.1.8). Catalysed by glutathionylspermidine amidase/synthetase: C2U38_21575.
* Glutathionylspermidine => Spermidine + Glutathione. Glutathionylspermidine + H2O <=> Glutathione + Spermidine (R01918, EC 3.5.1.78). Catalysed by glutathionylspermidine amidase/synthetase: C2U38_21575.
* RX + Glutathione => R-S-Glutathione. RX + Glutathione <=> Halide + R-S-Glutathione (R03522, EC 2.5.1.18). Catalysed by glutathione S-transferase: C2U38_08360, C2U38_12690, C2U38_17000.
* R-S-Glutathione => R-S-Cysteinylglycine + L-Glutamate. R-S-Glutathione + H2O <=> R-S-Cysteinylglycine + L-Glutamate (R03916, EC 2.3.2.2). Catalysed by gamma-glutamyltranspeptidase / glutathione hydrolase: C2U38_00760.
* R-S-Cysteinylglycine => S-Substituted L-cysteine + Glycine. R-S-Cysteinylglycine + H2O <=> S-Substituted L-cysteine + Glycine (R04951, EC 3.4.11.1, 3.4.11.2, 3.4.11.23, 3.4.13.-). Catalysed by leucyl aminopeptidase: C2U38_02525; aminopeptidase N: C2U38_08770; dipeptidase D: C2U38_04765; PepB aminopeptidase: C2U38_18325.
* Glutathione <=> Cys-Gly + 5-Oxoproline (R11861, EC 4.3.2.7). Catalysed by glutathione-specific gamma-glutamylcyclotransferase: C2U38_10885.
* NADP+ => NADPH. Isocitrate + NADP+ <=> 2-Oxoglutarate + CO2 + NADPH + H+ (R00267, EC 1.1.1.42). Catalysed by isocitrate dehydrogenase: C2U38_10170.
* NADP+ => NADPH. 6-Phospho-D-gluconate + NADP+ <=> D-Ribulose 5-phosphate + CO2 + NADPH + H+ (R01528, EC 1.1.1.44). Catalysed by 6-phosphogluconate dehydrogenase: C2U38_15600.
* NADP+ => NADPH. beta-D-Glucose 6-phosphate + NADP+ <=> D-Glucono-1,5-lactone 6-phosphate + NADPH + H+ (R02736, EC 1.1.1.363, 1.1.1.49). Catalysed by glucose-6-phosphate 1-dehydrogenase: zwf (C2U38_14400).
* L-Ornithine => Putrescine. L-Ornithine <=> Putrescine + CO2 (R00670, EC 4.1.1.17). Catalysed by ornithine decarboxylase: speF (C2U38_07445), C2U38_21050.

[Modules complete in this genome]
* Glutathione biosynthesis, glutamate => glutathione (M00118)
